GCA_900637515.1 (dienerlab/2026_strain_course): TYR-DEG-4HPAC
Organism: an organism or community that the file does not name
19 reactions and 2 genes.

- H2O + O2 + Tryptamine => H2O2 + NH3 + Indoleacetaldehyde in the cytosol. Tryptamine:oxygen oxidoreductase(deaminating)(flavin-containing) (EC 1.4.3.4), encoded by LR134375_1_23.
- H2O + O2 + Tyramine => H2O2 + NH3 + 4-Hydroxyphenylacetaldehyde in the cytosol. Tyramine:oxygen oxidoreductase(deaminating)(flavin-containing) (EC 1.4.3.4), encoded by LR134375_1_23.
- H2O + NAD + 4-Hydroxyphenylacetaldehyde <=> 2 H+ + NADH + 4-Hydroxyphenylacetate in the cytosol. 4-Hydroxyphenylacetaldehyde:NAD+ oxidoreductase (EC 1.2.1.29), encoded by LR134375_1_1434.
- H2O + O2 + Aminoacetone => H2O2 + NH3 + 2-Oxopropanal in the cytosol. Aminoacetone:oxygen oxidoreductase(deaminating)(flavin-containing) (EC 1.4.3.4), encoded by LR134375_1_23.
- H2O + O2 + Arterenol => H2O2 + NH3 + 3,4-Dihydroxymandelaldehyde in the cytosol. 4-[(1R)-2-Amino-1-hydroxyethyl]-1,2-benzenediol:oxygen oxidoreductase(deaminating)(flavin-containing) (EC 1.4.3.4), encoded by LR134375_1_23.
- H2O + O2 + Phenethylamine => H2O2 + NH3 + alpha-Tolualdehyde in the cytosol. Phenethylamine:oxygen oxidoreductase (deaminating) (EC 1.4.3.4), encoded by LR134375_1_23.
- H2O + O2 + Serotonin => H2O2 + NH3 + 5-Hydroxyindoleacetaldehyde in the cytosol. 5-Hydroxytryptamine:oxygen oxidoreductase(deaminating)(flavin-containing) (EC 1.4.3.4), encoded by LR134375_1_23.
- H2O + O2 + L-Adrenaline => H2O2 + 3,4-Dihydroxymandelaldehyde + Methanamine in the cytosol. 4-[(1R)-1-Hydroxy-2-(methylamino)ethyl]-1,2-benzenediol:oxygen oxidoreductase(deaminating)(flavin-containing) (EC 1.4.3.4), encoded by LR134375_1_23.
- H2O + O2 + N-Acetylputrescine => H2O2 + NH3 + N4-Acetylaminobutanal in the cytosol. N-Acetylputrescine:oxygen oxidoreductase(deaminating)(flavin-containing) (EC 1.4.3.4), encoded by LR134375_1_23.
- H2O + O2 + Dopamine => H2O2 + NH3 + Protocatechuatealdehyde in the cytosol. 4-(2-Aminoethyl)-1,2-benzenediol:oxygen oxidoreductase(deaminating)(flavin-containing) (EC 1.4.3.4), encoded by LR134375_1_23.
- H2O + O2 + 3-Methylhistamine => H2O2 + NH3 + Methylimidazoleacetaldehyde in the cytosol. N-Methylhistamine:oxygen oxidoreductase (deaminating) (copper-containing) (EC 1.4.3.4), encoded by LR134375_1_23.
- H2O + O2 + 3-Methoxytyramine => H2O2 + NH3 + 3-Methoxy-4-hydroxyphenylacetaldehyde in the cytosol. 3-Methoxytyramine:oxygen oxidoreductase (deaminating) (copper-containing) (EC 1.4.3.4), encoded by LR134375_1_23.
- H2O + O2 + L-Normetanephrine => H2O2 + NH3 + 3-Methoxy-4-hydroxyphenylglycolaldehyde in the cytosol. L-Normetanephrine:oxygen oxidoreductase (deaminating) (copper-containing) (EC 1.4.3.4), encoded by LR134375_1_23.
- H2O + O2 + L-Metanephrine => H2O2 + Methanamine + 3-Methoxy-4-hydroxyphenylglycolaldehyde in the cytosol. L-Metanephrine:oxygen oxidoreductase (deaminating) (flavin-containing) (EC 1.4.3.4), encoded by LR134375_1_23.
- O2 + 3-Hydroxykynurenamine => H2O2 + NH3 + Quinoline-4,8-diol in the cytosol. 3-Hydroxykynurenamine:oxygen oxidoreductase(deaminating)(flavin-containing) (EC 1.4.3.4), encoded by LR134375_1_23.
- O2 + 5-Hydroxykynurenamine => H2O2 + NH3 + Quinoline-4,6-diol in the cytosol. 5-Hydroxykynurenamine:oxygen oxidoreductase(deaminating)(flavin-containing) (EC 1.4.3.4), encoded by LR134375_1_23.
- H2O + O2 + Didemethylcitalopram => H2O2 + NH3 + Citalopram aldehyde in the cytosol. didemethylcitalopram:oxygen oxidoreductase(deaminating)(flavin-containing) (EC 1.4.3.4), encoded by LR134375_1_23.
- H2O + O2 + Citalopram => H2O2 + Citalopram aldehyde + (CH3)2NH in the cytosol. Citalopram:oxygen oxidoreductase(deaminating)(flavin-containing) (EC 1.4.3.4), encoded by LR134375_1_23.
- H2O + O2 + Demethylcitalopram => H2O2 + Methanamine + Citalopram aldehyde in the cytosol. Demethylcitalopram:oxygen oxidoreductase(deaminating)(flavin-containing) (EC 1.4.3.4), encoded by LR134375_1_23.

Genes: LR134375_1_23, LR134375_1_1434